EMBL GEMs Bifidobacterium dentium JCM 1195 DSM 20436, a genome-scale metabolic model of Bifidobacterium dentium JCM 1195 DSM 20436: subsystems with one or two reactions
The model file names no subsystems; reactions are grouped by the subsystem or pathway that their identifiers have in BiGG, VMH, KEGG or MetaCyc, so a group may be only a fragment of its pathway.

1 2 Propanediol Catabolism
1. R Propane 1 2 diol dehydratase (12PPDRDH)
   (R)-Propane-1,2-diol → H2O + Propanal  (cytosol)
2. Alcohol dehydrogenase Propanal (ALCD3ir), EC 1.1.1.202
   H+ + NADH + Propanal ⇌ NAD+ + 1-Propanol  (cytosol)
   Genes: BBDE_RS10200

PHAs Metabolism
1. 3 Hydroxyacyl ACPCoA Transacylase (3HAACOAT120)
   (R)-3-Hydroxydodecanoyl-[acyl-carrier protein] + CoA ⇌ Acyl carrier protein + (R)-3-Hydroxydodecanoyl-CoA  (cytosol)
2. R  Hydroxyacyl CoANADP oxidoreductase (RHACOAR120)
   3-Oxododecanoyl-CoA + H+ + NADPH ⇌ NADP+ + (R)-3-Hydroxydodecanoyl-CoA  (cytosol)

Aminosugars metabolism
1. Phosphoacetylglucosamine mutase (ACGAMPM), EC 5.4.2.3
   N-Acetyl-D-glucosamine 6-phosphate ⇌ N-Acetyl-D-glucosamine 1-phosphate  (cytosol)
   Genes: glmM

Nucleotide Metabolism
1. Adenylate kinase (Inorganic triphosphate) (ADK2), EC 2.7.4.3
   AMP + Inorganic triphosphate ⇌ ADP + Diphosphate  (cytosol)
   Genes: BBDE_RS02200
2. CTP synthase  NH3 (CTPS1), EC 6.3.4.2
   ATP + Ammonium + UTP → ADP + CTP + 2 H+ + Phosphate  (cytosol)
   Genes: BBDE_RS05005

Coenzymes and prosthetic groups
1. 4 amino 5 hydroxymethyl 2 methylpyrimidine synthetase (AHMMPS_1)
   5-amino-1-(5-phospho-D-ribosyl)imidazole + H2O → 4-Amino-5-hydroxymethyl-2-methylpyrimidine + Glycolaldehyde + 0.5 O2 + Phosphate  (cytosol)
   Genes: thiC

Purine metabolism (De novo)
1. Phosphoribosylaminoimidazole carboxylase  ATP dependent (AIRC1)
   5-amino-1-(5-phospho-D-ribosyl)imidazole + ATP + CO2 + H2O → 5-amino-1-(5-phospho-D-ribosyl)imidazole-4-carboxylate + ADP + 2 H+ + Phosphate  (cytosol)
   Genes: purK and purE

Glycerolipid metabolism
1. Alcohol dehydrogenase  glycerol  NADP (ALCD19y), EC 1.1.1.72
   D-Glyceraldehyde + H+ + NADPH → Glycerol + NADP+  (cytosol)
   Genes: BBDE_RS05130

Redox Metabolism
1. Aldehyde dehydrogenase  formaldehyde  NAD (ALDD1), EC 1.2.1.46
   Formaldehyde + H2O + NAD+ → Formate + 2 H+ + NADH  (cytosol)
   Genes: BBDE_RS06580 or BBDE_RS05385

Aromatic Compound degradation
1. Benzoylsuccinyl-CoA thiolase (BSCT)
   CoA + 4 H+ + O-Succinylbenzoyl-CoA ⇌ Succinyl-CoA + Benzoyl-CoA  (cytosol)
2. Succinyl:benzoate CoA transferase (SUCBZT1)
   4 H+ + Succinyl-CoA + Benzoate ⇌ Succinate + Benzoyl-CoA  (cytosol)

Butanoate metabolism
1. R R  butanediol dehydrogenase (BTDD_RR), EC 1.1.1.4
   NAD+ + R R 2 3 Butanediol ⇌ H+ + NADH + R Acetoin  (cytosol)
   Genes: BBDE_RS06580
2. HCO3 equilibration reaction (HCO3E), EC 4.2.1.1
   CO2 + H2O ⇌ H+ + Bicarbonate  (cytosol)
   Genes: BBDE_RS00110 (can also be spontaneous)

Cellulose Metabolism
1. Cellobiose phosphorylase (CEPA), EC 2.4.1.20
   Phosphate + Cellobiose ⇌ D-Glucose 1-phosphate + D-Glucose  (cytosol)
   Genes: BBDE_RS10135

Pyrimidine metabolism
1. DCTP deaminase (DCTPD2), EC 3.5.4.13
   CTP + H+ + H2O → Ammonium + UTP  (cytosol)
   Genes: dcd

Secondary transporters
1. 2-dehydro-3-deoxy-D-gluconate transport via proton symport, reversible (DDGLCNt2r)
   2-Dehydro-3-deoxy-D-gluconate [extracellular space] + H+ [extracellular space] ⇌ 2-Dehydro-3-deoxy-D-gluconate [cytosol] + H+ [cytosol]
2. D sorbitol transport in via proton symport (SBTt2)
   H+ [extracellular space] + D-Sorbitol [extracellular space] → H+ [cytosol] + D-Sorbitol [cytosol]

Purine metabolism
1. Deoxyguanosine kinase (DGNSK), EC 2.7.1.113, 2.7.1.145, 2.7.1.74
   ATP + Deoxyguanosine → ADP + DGMP + H+  (cytosol)

Folate biosynthesis
1. Dihydroneopterin aldolase (DHNPA_1)
   Dihydroneopterin → Glycolaldehyde + 2 Amino 4 hydroxy 6 hydroxymethyl 7 8 dihydropteridine  (cytosol)
   Genes: folK
2. PABB, EC 2.6.1.85
   Chorismate + Ammonium → 4-amino-4-deoxychorismate + H2O  (cytosol)

Fatty acid activation
1. Fatty acid  CoA ligase  hexadecanoate (FACOAL160), EC 6.2.1.3
   ATP + CoA + Hexadecanoate (n-C16:0) → AMP + Palmitoyl-CoA (n-C16:0CoA) + Diphosphate  (cytosol)
   Genes: BBDE_RS05085 or BBDE_RS09175 or BBDE_RS05850
2. Fatty-acid--CoA ligase (octanoate) (FACOAL80), EC 6.2.1.3
   ATP + CoA + Octanoate (n-C8:0) → AMP + Octanoyl-CoA (n-C8:0CoA) + Diphosphate  (cytosol)

Phosphate and sulfur
1. FmnRD dependent monooxygenase  methanesulfonate (FDMO_1)
   Methanesulfonate + O2 + Flavin mononucleotide reduced → Formaldehyde + FMN + H+ + H2O + Sulfite  (cytosol)

Membrane bioenergetics
1. FMN reductase  NADPH dependent (FMNRy)
   FMN + H+ + NADPH → NADP+ + Flavin mononucleotide reduced  (cytosol)
   Genes: WP_003838167.1

Glucan Metabolism
1. Glucan hydrolysis by beta-1,4- and beta-1,3 glucosidase (GLS)
   3 H2O + Beta-1,3/1,4-glucan (Barley, n=4, Glc beta1->3,4 Glc) → 4 D-Glucose  (cytosol)
   Genes: BBDE_RS08045 or BBDE_RS07975
2. Glucan hydrolysis by beta-1,4- and beta-1,3 glucosidase (GLS2)
   5 H2O + Beta-1,3/1,4-glucan (Barley, n=6, Glc beta1->3,4 Glc) → 6 D-Glucose  (cytosol)
   Genes: BBDE_RS08045 or BBDE_RS07975

Putative Transporters
1. 4-aminobutyrate/glutamate antiport (GLUABUTt7)
   4-Aminobutanoate [cytosol] + L-Glutamate [extracellular space] ⇌ L-Glutamate [cytosol] + 4-Aminobutanoate [extracellular space]
   Genes: WP_003839068.1

Glyoxylate Metabolism
1. Glycerate kinase (GLYCK), EC 2.7.1.31
   ATP + (R)-Glycerate → 3-Phospho-D-glycerate + ADP + H+  (cytosol)
   Genes: BBDE_RS06690

Glycogen Metabolism
1. Glycogen hydrolysis by samylases (GLYCOe)
   1124 H2O + Glycogen (n=1500 repeat units) (glc alpha 1,4/6 glc) → 750 D-Glucose + 375 Maltose  (extracellular space)
   Genes: BBDE_RS09410

Calvin cycle/Pentose phosphate pathway
1. Glyoxalase I; Ni-dependent (GLYOX_1), EC 4.4.1.5
   (R)-S-Lactoylglutathione ⇌ Reduced glutathione + Methylglyoxal  (cytosol)

Nitrogen metabolism
1. Carboxylic acid dissociation (H2CO3D)
   CO2 + H2O ⇌ Carbonic acid  (cytosol)
   Genes: BBDE_RS00110
2. Nitrite Reductase (Menaquinole-8, periplasm) (NTRIR4pp)
   3 Menaquinol 8 [cytosol] + 2 H+ [periplasm] + Nitrite [periplasm] → 3 Menaquinone 8 [cytosol] + 2 H2O [periplasm] + Ammonium [periplasm]

Tyrosine metabolism
1. 2-hydroxyhepta-2,4-diene-1,7-dioate isomerase (HHDDI)
   2-Hydroxyhepta-2-4-dienedioate ⇌ 2-Oxohept-3-ene-1,7-dioate  (cytosol)
   Genes: BBDE_RS09535

Transport, Outer Membrane
1. 4-hydroxyphenylacetate transport via diffusion (extracellular to periplasm) (HPAtex)
   4-Hydroxyphenylacetate [extracellular space] ⇌ 4-Hydroxyphenylacetate [periplasm]
   Genes: BBDE_RS08255

Glycine, serine, alanine, and threonine metabolism
1. HSDx, EC 1.1.1.3
   L-Homoserine + NAD+ ⇌ L-Aspartate 4-semialdehyde + H+ + NADH  (cytosol)
   Genes: BBDE_RS09225
2. Threonine aldolase (THRAi), EC 4.1.2.5
   L-Threonine → Acetaldehyde + Glycine  (cytosol)
   Genes: BBDE_RS03555

Central Metabolism
1. Inositol 2-dehydrogenase (INS2D), EC 1.1.1.18
   Myo-Inositol + NAD+ → H+ + NADH + 2-Inosose  (cytosol)
   Genes: BBDE_RS07985

Laminarine Metabolism
1. Laminaribiase (LMN2)
   H2O + Laminaribiose → 2 D-Glucose  (cytosol)
   Genes: BBDE_RS08045 or BBDE_RS07975

Vitamins and Cofactor Biosynthesis
1. 2C-methyl-D-erythritol 2,4 cyclodiphosphate dehydratase (MECDPDH4)
   2-C-methyl-D-erythritol 2,4-cyclodiphosphate + H+ + Ferredoxin (reduced form 4:2) → 1-hydroxy-2-methyl-2-(E)-butenyl 4-diphosphate + H2O + Ferredoxin (oxidized form 4:2)  (cytosol)
   Genes: ispG
2. Phosphopantothenate-cysteine ligase (PPNCL), EC 6.3.2.5
   D-4'-Phosphopantothenate + CTP + L-Cysteine → N-((R)-4-Phosphopantothenoyl)-L-cysteine + CDP + H+ + Phosphate  (cytosol)
   Genes: coaBC

Photosynthesis
1. Mehler reaction (MEHLER), EC 1.6.3.2
   H+ + NADPH + 0.5 O2 → H2O + NADP+  (cytosol)
   Genes: BBDE_RS08450

Inositol phosphate metabolism
1. Myo Inositol 1 phosphate synthase (MI1PS), EC 5.5.1.4
   D-Glucose 6-phosphate → 1D-myo-Inositol 1-phosphate  (cytosol)
   Genes: BBDE_RS01180

Mannitol Metabolism
1. Mannitol dehydrogenase (fructose) (MNLDH2), EC 1.1.1.67
   NAD+ + D-Mannitol → D-Fructose + H+ + NADH  (cytosol)
   Genes: BBDE_RS02065
2. Mannitol dehydrogenase (MNLDHr), EC 1.1.1.255
   NAD+ + D-Mannitol ⇌ H+ + D-Mannose + NADH  (cytosol)
   Genes: BBDE_RS02065

NAD Metabolism
1. Nicotinate-mononucleotide adenylyltransferase (NADS2), EC 6.3.5.1
   ATP + Deamino-NAD+ + L-Glutamine + H2O → AMP + L-Glutamate + H+ + NAD+ + Diphosphate  (cytosol)
   Genes: BBDE_RS06710

Nicotinate and nicotinamide metabolism
1. NAPRTase (NAPRT), EC 2.4.2.11
   H+ + Nicotinate + 5-Phospho-alpha-D-ribose 1-diphosphate → Nicotinate D-ribonucleotide + Diphosphate  (cytosol)
   Genes: WP_003837550.1

Biomass and maintenance functions
1. Nucleoside-triphosphatase (ATP) (NTP1), EC 3.6.4.9
   ATP + H2O → ADP + H+ + Phosphate  (cytosol)
   Genes: dnaK or arc
2. ATP maintenance requirement (ATPM), EC 3.6.1.15, 3.6.1.3, 3.6.1.5
   ATP + H2O → ADP + H+ + Phosphate  (cytosol)
   Genes: none (spontaneous)

Amino Acid Metabolism
1. Pyridoxal-5-phosphate synthase (PLPS)
   Glyceraldehyde 3-phosphate + L-Glutamine + Alpha-D-Ribose 5-phosphate → L-Glutamate + H+ + 3 H2O + Phosphate + Pyridoxal 5'-phosphate  (cytosol)
   Genes: pdxS and pdxT
2. Ornithine transacetylase (ORNTAC), EC 2.3.1.35
   N2-Acetyl-L-ornithine + L-Glutamate ⇌ N-Acetyl-L-glutamate + Ornithine  (cytosol)
   Genes: BBDE_RS06715 or argJ

TCA cycle
1. Pyruvate carboxylase (PC), EC 6.4.1.1
   ATP + Bicarbonate + Pyruvate → ADP + H+ + Oxaloacetate + Phosphate  (cytosol)
   Genes: dut
2. Pyruvate dehydrogenase (dihydrolipoamide dehydrogenase) reversible (PDHcr), EC 1.8.1.4
   NAD+ + Dihydrolipoamide → H+ + NADH + Lipoamide  (cytosol)
   Genes: BBDE_RS06350

Gluconeogenesis
1. Pyruvate dehydrogenase (lipoamide) (PDHa), EC 1.2.4.1
   H+ + Pyruvate + Lipoamide → CO2 + S-Acetyldihydrolipoamide  (cytosol)
2. Pyruvate dehydrogenase (dihydrolipoamide) reversible (PDHbr), EC 2.3.1.12
   CoA + S-Acetyldihydrolipoamide ⇌ Acetyl-CoA + Dihydrolipoamide  (cytosol)

Fatty Acid Metabolism
1. PLIPA1E160, EC 3.1.1.32
   H2O + Phosphatidylethanolamine (dihexadecanoyl, n-C16:0) → 2-Acyl-sn-glycero-3-phosphoethanolamine (n-C16:0) + H+ + Hexadecanoate (n-C16:0)  (cytosol)
2. PLIPA1E180, EC 3.1.1.32
   H2O + Phosphatidylethanolamine (dioctadecanoyl, n-C18:0) → 2-Acyl-sn-glycero-3-phosphoethanolamine (n-C18:0) + H+ + Octadecanoate (n-C18:0)  (cytosol)

Respiration
1. Polyphosphate kinase (PPK2r)
   ATP + Diphosphate → ADP + Inorganic triphosphate  (cytosol)
   Genes: BBDE_RS00985 or WP_003840749.1
2. Polyphosphate kinase (PPKr)
   ATP + Phosphate → ADP + Diphosphate  (cytosol)
   Genes: WP_003840749.1

Nucleotides and nucleic acids
1. Phosphoribosylaminoimidazole synthetase (PRAIS_1), EC 6.3.3.1
   ATP + 2-(Formamido)-N1-(5-phospho-D-ribosyl)acetamidine → ADP + 5-amino-1-(5-phospho-D-ribosyl)imidazole + H+ + Phosphate  (cytosol)
   Genes: purM

ATP-driven transport
1. Raffinose transport via ABC system (import) (RAFFabc)
   ATP [cytosol] + H2O [cytosol] + Raffinose [extracellular space] → ADP [cytosol] + H+ [cytosol] + Phosphate [cytosol] + Raffinose [cytosol]
   Genes: BBDE_RS00600 and BBDE_RS10270 and BBDE_RS06170
2. L-threonine transport via ABC system (THRabc)
   ATP [cytosol] + H2O [cytosol] + L-Threonine [extracellular space] → ADP [cytosol] + H+ [cytosol] + Phosphate [cytosol] + L-Threonine [cytosol]
   Genes: BBDE_RS02975 and BBDE_RS02970 and WP_003837086.1 and BBDE_RS02955 and BBDE_RS02965

Raffinose Metabolism
1. Raffinose hydrolyzing enzyme (RAFH), EC 3.2.1.26
   H2O + Raffinose → D-Fructose + Melibiose  (cytosol)
   Genes: BBDE_RS07725

Alternate Carbon source
1. Raffinose hydrolase (RAFHpp), EC 3.2.1.26
   H2O + Raffinose → D-Fructose + Melibiose  (periplasm)
   Genes: BBDE_RS07725

Pentose and glucuronate interconversions
1. Ribitol transport in via proton symporter (Rbtt2)
   H+ [extracellular space] + Ribitol [extracellular space] → H+ [cytosol] + Ribitol [cytosol]
   Genes: BBDE_RS02070
2. Ribitol dehydrogenase (RBTDG), EC 1.1.1.56
   NAD+ + Ribitol ⇌ H+ + NADH + D-Ribulose  (cytosol)
   Genes: BBDE_RS00360

Fructose and mannose metabolism
1. D sorbitol dehydrogenase  D fructose producing (SBTD_D2), EC 1.1.1.15
   NAD+ + D-Sorbitol → D-Fructose + H+ + NADH  (cytosol)
   Genes: BBDE_RS02065

Glycogen and sucrose metabolism
1. Sucrose phosphate synthase (SPS), EC 2.4.1.14
   D-Fructose 6-phosphate + UDPglucose → H+ + Sucrose 6-phosphate + UDP  (cytosol)

Alanine, aspartate and glutamate metabolism
1. Serine-pyruvate aminotransferase (SPTc), EC 2.6.1.51
   Pyruvate + L-Serine ⇌ L-Alanine + Hydroxypyruvate  (cytosol)

Lipopolysaccharide biosynthesis
1. DTDP-4-dehydrorhamnose reductase (TDPDRRr), EC 1.1.1.133
   DTDP-L-rhamnose + NADP+ ⇌ DTDP-4-dehydro-6-deoxy-L-mannose + H+ + NADPH  (cytosol)
   Genes: BBDE_RS08940

Thiamine metabolism
1. Thiaminase (TMN), EC 3.5.99.2
   H2O + Thiamin → 4-Amino-5-hydroxymethyl-2-methylpyrimidine + 4-Methyl-5-(2-hydroxyethyl)-thiazole + H+  (cytosol)
   Genes: WP_003838302.1 or tenA

Amino acids and related molecules
1. Tryptophanase  L cysteine (TRPAS1), EC 4.4.1.1, 4.4.1.28, 4.4.1.8
   L-Cysteine + H2O → H+ + Hydrogen sulfide + Ammonium + Pyruvate  (cytosol)
   Genes: BBDE_RS03400

Tryptophan metabolism
1. Tryptophan transaminase (TRPTA), EC 2.6.1.27
   2-Oxoglutarate + L-Tryptophan ⇌ L-Glutamate + Indolepyruvate  (cytosol)
   Genes: BBDE_RS01805 or BBDE_RS10740 or BBDE_RS07190